C5-Branched dibasic acid metabolism in an organism or community that the file does not name
Subsystem of S77_minglc_871_04-11-2021 (andreas-wagner-uzh/community-assembly-2022), a genome-scale metabolic model of an organism or community that the file does not name. It holds 3 reactions.
The model file names no subsystems; reactions are grouped by the subsystem or pathway that their identifiers have in BiGG, VMH, KEGG or MetaCyc, so a group may be only a fragment of its pathway.

reaction | equation | compartment | EC | gene rule | PMID
R03995: rxn02806 | H2O + Parapyruvate -> CO2 + 2 H+ + D-Citramalate | cytosol | - | - | -
R00995: rxn00736 | Methyloxaloacetate -> CO2 + 2-Oxobutyrate | cytosol | - | - | -
R03695: rxn02624 | H2O + Mesaconyl-CoA -> CoA + Mesaconate | cytosol | - | - | -